Pyrimidine metabolism - Ruegeria sp. AD91A
KEGG pathway rua00240
Organism: Ruegeria sp. AD91A (Prokaryotes > Bacteria > Alphaproteobacteria > Ruegeria)
Derived from the reference map by orthology, which does not show that the pathway is active here.
Class: Metabolism > Nucleotide metabolism

Pyrimidine degradation, uracil => beta-alanine, thymine => 3-aminoisobutanoate (module M00046, complete in this genome)
1) Uracil <=> 5,6-Dihydrouracil. 5,6-Dihydrouracil + NAD+ <=> Uracil + NADH + H+ (R00977, EC 1.3.1.1). Catalysed by dihydropyrimidine dehydrogenase (NAD+) subunit PreT: D1823_07210; dihydropyrimidine dehydrogenase (NAD+) subunit PreA: preA (D1823_07200).
2) 5,6-Dihydrouracil <=> 3-Ureidopropionate. 5,6-Dihydrouracil + H2O <=> 3-Ureidopropionate (R02269, EC 3.5.2.2). Catalysed by dihydropyrimidinase: hydA (D1823_07185).
3) 3-Ureidopropionate => beta-Alanine. 3-Ureidopropionate + H2O <=> beta-Alanine + CO2 + Ammonia (R00905, EC 3.5.1.6). Catalysed by beta-ureidopropionase / N-carbamoyl-L-amino-acid hydrolase: D1823_16480, D1823_07190.
4) New starting compound: Thymine <=> (R)-5,6-Dihydrothymine. (R)-5,6-Dihydrothymine + NAD+ <=> Thymine + NADH + H+ (R11026, EC 1.3.1.1). Catalysed by dihydropyrimidine dehydrogenase (NAD+) subunit PreT: D1823_07210; dihydropyrimidine dehydrogenase (NAD+) subunit PreA: preA.
5) (R)-5,6-Dihydrothymine <=> (R)-3-Ureidoisobutyrate. (R)-5,6-Dihydrothymine + H2O <=> (R)-3-Ureidoisobutyrate (R03055, EC 3.5.2.2). Catalysed by dihydropyrimidinase: hydA.
6) (R)-3-Ureidoisobutyrate => (R)-3-Amino-2-methylpropanoate. (R)-3-Ureidoisobutyrate + H2O <=> (R)-3-Amino-2-methylpropanoate + CO2 + Ammonia (R04666, EC 3.5.1.6). Catalysed by beta-ureidopropionase / N-carbamoyl-L-amino-acid hydrolase: D1823_16480, D1823_07190.

Pyrimidine ribonucleotide biosynthesis, UMP => UDP/UTP,CDP/CTP (module M00052, complete in this genome)
1) UMP <=> UDP. ATP + UMP <=> ADP + UDP (R00158, EC 2.7.4.22). Catalysed by uridylate kinase: D1823_06760.
2) UDP <=> UTP. ATP + UDP <=> ADP + UTP (R00156, EC 2.7.4.6). Catalysed by nucleoside-diphosphate kinase: D1823_06890.
3) UTP => CTP. ATP + UTP + Ammonia <=> ADP + Orthophosphate + CTP (R00571, EC 6.3.4.2). Catalysed by CTP synthase: D1823_07855. Alternatively: ATP + UTP + L-Glutamine + H2O <=> ADP + Orthophosphate + CTP + L-Glutamate (R00573, EC 6.3.4.2). Catalysed by CTP synthase: D1823_07855.
4) CTP <=> CDP. ATP + CDP <=> ADP + CTP (R00570, EC 2.7.4.6). Catalysed by nucleoside-diphosphate kinase: D1823_06890.

De novo pyrimidine biosynthesis, glutamine (+ PRPP) => UMP (module M00051, partly present)
1) L-Glutamine => Carbamoyl phosphate. 2 ATP + L-Glutamine + HCO3- + H2O <=> 2 ADP + Orthophosphate + L-Glutamate + Carbamoyl phosphate (R00575, EC 6.3.5.5). Catalysed by carbamoyl-phosphate synthase large subunit: D1823_00110; carbamoyl-phosphate synthase small subunit: D1823_07455.
2) Carbamoyl phosphate => N-Carbamoyl-L-aspartate. Carbamoyl phosphate + L-Aspartate <=> Orthophosphate + N-Carbamoyl-L-aspartate (R01397, EC 2.1.3.2). Catalysed by aspartate carbamoyltransferase catalytic subunit: D1823_12530.
3) N-Carbamoyl-L-aspartate <=> (S)-Dihydroorotate. (S)-Dihydroorotate + H2O <=> N-Carbamoyl-L-aspartate (R01993, EC 3.5.2.3). Catalysed by dihydroorotase: D1823_12545, D1823_06310.
4) (S)-Dihydroorotate <=> Orotate. (S)-Dihydroorotate + Quinone <=> Orotate + Hydroquinone (R01868, EC 1.3.5.2). Catalysed by dihydroorotate dehydrogenase: D1823_08665.
5) Orotate + 5-Phospho-alpha-D-ribose 1-diphosphate <=> Orotidine 5'-phosphate. Orotidine 5'-phosphate + Diphosphate <=> Orotate + 5-Phospho-alpha-D-ribose 1-diphosphate (R01870, EC 2.4.2.10). Catalysed by orotate phosphoribosyltransferase: D1823_04330.
6) Orotidine 5'-phosphate => UMP. Orotidine 5'-phosphate <=> UMP + CO2 (R00965, EC 4.1.1.23). Catalysed by orotidine-5'-phosphate decarboxylase: D1823_13165.

Pyrimidine deoxyribonucleotide biosynthesis, UDP => dTTP (module M00938, partly present)
1) UDP => dUDP. dUDP + Thioredoxin disulfide + H2O <=> Thioredoxin + UDP (R02018, EC 1.17.4.1). Catalysed by ribonucleoside-diphosphate reductase alpha chain: D1823_04825, D1823_19060.
2) dUDP <=> dUTP. ATP + dUDP <=> ADP + dUTP (R02331, EC 2.7.4.6). Catalysed by nucleoside-diphosphate kinase: D1823_06890.
3) dUTP => dUMP. dUTP + H2O <=> dUMP + Diphosphate (R02100, EC 3.6.1.23). Catalysed by dUTP diphosphatase: D1823_11915.
4) dUMP => dTMP. 5,10-Methylenetetrahydrofolate + dUMP + NADPH + H+ <=> Tetrahydrofolate + dTMP + NADP+ (R06613, EC 2.1.1.148). Catalysed by thymidylate synthase (FAD): D1823_02805.
5) dTMP => dTDP. ATP + dTMP <=> ADP + dTDP (R02094, EC 2.7.4.9). Catalysed by dTMP kinase: D1823_02280.
6) dTDP <=> dTTP. ATP + dTDP <=> ADP + dTTP (R02093, EC 2.7.4.6). Catalysed by nucleoside-diphosphate kinase: D1823_06890.

Deoxyribonucleotide biosynthesis, ADP/GDP/CDP/UDP => dATP/dGTP/dCTP/dUTP (module M00053, partly present)
1) ADP => dADP. dADP + Thioredoxin disulfide + H2O <=> Thioredoxin + ADP (R02017, EC 1.17.4.1). Catalysed by ribonucleoside-diphosphate reductase alpha chain: D1823_04825, D1823_19060.
2) dADP => dATP. ATP + dADP <=> ADP + dATP (R01137, EC 2.7.4.6). Catalysed by nucleoside-diphosphate kinase: D1823_06890.
3) New starting compound: GDP => dGDP. dGDP + Thioredoxin disulfide + H2O <=> GDP + Thioredoxin (R02019, EC 1.17.4.1). Catalysed by ribonucleoside-diphosphate reductase alpha chain: D1823_04825, D1823_19060.
4) dGDP => dGTP. ATP + dGDP <=> ADP + dGTP (R01857, EC 2.7.4.6). Catalysed by nucleoside-diphosphate kinase: D1823_06890.
5) New starting compound: CDP => dCDP. dCDP + Thioredoxin disulfide + H2O <=> Thioredoxin + CDP (R02024, EC 1.17.4.1). Catalysed by ribonucleoside-diphosphate reductase alpha chain: D1823_04825, D1823_19060.
6) dCDP <=> dCTP. ATP + dCDP <=> ADP + dCTP (R02326, EC 2.7.4.6). Catalysed by nucleoside-diphosphate kinase: D1823_06890.
7) New starting compound: UDP => dUDP. Reaction R02018 (D1823_04825, D1823_19060), as in step 1 of module M00938.
8) dUDP <=> dUTP. Reaction R02331 (D1823_06890), as in step 2 of module M00938.

Further reactions
  (Z)-3-Ureidoacrylate peracid => (Z)-3-Peroxyaminoacrylate. (Z)-3-Ureidoacrylate peracid + H2O <=> (Z)-3-Peroxyaminoacrylate + Carbamate (R09947, EC 3.5.1.110). Catalysed by ureidoacrylate peracid hydrolase: D1823_02520.
  3-Oxopropanoate => 3-Hydroxypropanoate. 3-Hydroxypropanoate + NADP+ <=> 3-Oxopropanoate + NADPH + H+ (R09289, EC 1.1.1.-). Catalysed by 3-hydroxypropanoate dehydrogenase: D1823_11385.
  Uracil => UMP. UMP + Diphosphate <=> Uracil + 5-Phospho-alpha-D-ribose 1-diphosphate (R00966, EC 2.4.2.9). Catalysed by uracil phosphoribosyltransferase: D1823_08745.
  UMP => Uridine. UMP + H2O <=> Uridine + Orthophosphate (R00963, EC 3.1.3.5). Catalysed by 5'/3'-nucleotidase: surE (D1823_04210); 5'-nucleotidase / UDP-sugar diphosphatase: D1823_08650.
  Uracil <=> Pseudouridine 5'-phosphate. Uracil + D-Ribose 5-phosphate <=> Pseudouridine 5'-phosphate + H2O (R01055, EC 4.2.1.70). Catalysed by pseudouridylate synthase: D1823_04490.
  dUMP => dUDP. ATP + dUMP <=> ADP + dUDP (R02098, EC 2.7.4.9). Catalysed by dTMP kinase: D1823_02280.
  dUMP => Deoxyuridine. dUMP + H2O <=> Deoxyuridine + Orthophosphate (R02102, EC 3.1.3.5, 3.1.3.89). Catalysed by 5'/3'-nucleotidase: surE; 5'-nucleotidase: D1823_14595; 5'-nucleotidase / UDP-sugar diphosphatase: D1823_08650.
  Deoxyuridine => dUMP. ATP + Deoxyuridine <=> ADP + dUMP (R02099, EC 2.7.1.21). Catalysed by thymidine kinase: D1823_00075.
  Deoxyuridine <=> Uracil. Deoxyuridine + Orthophosphate <=> Uracil + 2-Deoxy-D-ribose 1-phosphate (R02484, EC 2.4.2.4). Catalysed by thymidine phosphorylase: D1823_08760.
  dTMP => Thymidine. dTMP + H2O <=> Thymidine + Orthophosphate (R01569, EC 3.1.3.5, 3.1.3.89). Catalysed by 5'/3'-nucleotidase: surE; 5'-nucleotidase: D1823_14595; 5'-nucleotidase / UDP-sugar diphosphatase: D1823_08650.
  Thymidine => dTMP. ATP + Thymidine <=> ADP + dTMP (R01567, EC 2.7.1.21). Catalysed by thymidine kinase: D1823_00075.
  Thymidine <=> Thymine + 2-Deoxy-D-ribose 1-phosphate. Thymidine + Orthophosphate <=> Thymine + 2-Deoxy-D-ribose 1-phosphate (R01570, EC 2.4.2.4). Catalysed by thymidine phosphorylase: D1823_08760.
  dTTP => dTMP. dTTP + H2O <=> dTMP + Diphosphate (R11323, EC 3.6.1.9, 3.6.1.-). Catalysed by nucleoside triphosphate diphosphatase: D1823_04025; nucleoside triphosphate pyrophosphatase: maf (D1823_00885), D1823_14740.
  Ureidoacrylate => Aminoacrylate + Carbamate. Ureidoacrylate + H2O <=> Aminoacrylate + Carbamate (R09980, EC 3.5.1.110). Catalysed by ureidoacrylate peracid hydrolase: D1823_02520.
  UTP => UMP. UTP + H2O <=> UMP + Diphosphate (R00662, EC 3.6.1.9, 3.6.1.-). Catalysed by nucleoside triphosphate diphosphatase: D1823_04025; nucleoside triphosphate pyrophosphatase: maf, D1823_14740.
  CTP => CMP. CTP + H2O <=> CMP + Diphosphate (R00515, EC 3.6.1.9, 3.6.1.-). Catalysed by nucleoside triphosphate diphosphatase: D1823_04025; nucleoside triphosphate pyrophosphatase: maf, D1823_14740.
  Cytosine => Uracil. Cytosine + H2O <=> Uracil + Ammonia (R00974, EC 3.5.4.1). Catalysed by cytosine/creatinine deaminase: D1823_19735.
  CMP => Cytidine. CMP + H2O <=> Cytidine + Orthophosphate (R00511, EC 3.1.3.5). Catalysed by 5'/3'-nucleotidase: surE; 5'-nucleotidase / UDP-sugar diphosphatase: D1823_08650.
  CMP <=> CDP. ATP + CMP <=> ADP + CDP (R00512, EC 2.7.4.25). Catalysed by CMP/dCMP kinase: D1823_10080.
  dCMP => Deoxycytidine. dCMP + H2O <=> Deoxycytidine + Orthophosphate (R01664, EC 3.1.3.5, 3.1.3.89). Catalysed by 5'/3'-nucleotidase: surE; 5'-nucleotidase: D1823_14595; 5'-nucleotidase / UDP-sugar diphosphatase: D1823_08650.
  dCMP <=> dCDP. ATP + dCMP <=> ADP + dCDP (R01665, EC 2.7.4.25). Catalysed by CMP/dCMP kinase: D1823_10080.
  2'-Deoxy-5-hydroxymethylcytidine-5'-diphosphate => 2'-Deoxy-5-hydroxymethylcytidine-5'-triphosphate. 2'-Deoxy-5-hydroxymethylcytidine-5'-diphosphate + ATP <=> 2'-Deoxy-5-hydroxymethylcytidine-5'-triphosphate + ADP (R00139, EC 2.7.4.6). Catalysed by nucleoside-diphosphate kinase: D1823_06890.
  Deoxycytidine => Deoxyuridine. Deoxycytidine + H2O <=> Deoxyuridine + Ammonia (R02485, EC 3.5.4.5). Catalysed by cytidine deaminase: D1823_08765.
  dCTP => dUTP. dCTP + H2O <=> dUTP + Ammonia (R02325, EC 3.5.4.13). Catalysed by dCTP deaminase: D1823_03880.
  Cytidine => Uridine. Cytidine + H2O <=> Uridine + Ammonia (R01878, EC 3.5.4.5). Catalysed by cytidine deaminase: D1823_08765.
  5-Methylcytosine => Thymine. 5-Methylcytosine + H2O <=> Thymine + Ammonia (R01411, EC 3.5.4.1). Catalysed by cytosine/creatinine deaminase: D1823_19735.
  2',3'-Cyclic UMP => 3'-UMP. 2',3'-Cyclic UMP + H2O <=> 3'-UMP (R03538, EC 3.1.4.16). Catalysed by 2',3'-cyclic-nucleotide 2'-phosphodiesterase / 3'-nucleotidase: D1823_17210; 2',3'-cyclic-nucleotide 2'-phosphodiesterase: D1823_01250.
  3'-UMP => Uridine. 3'-UMP + H2O <=> Uridine + Orthophosphate (R01877, EC 3.1.3.6). Catalysed by 2',3'-cyclic-nucleotide 2'-phosphodiesterase / 3'-nucleotidase: D1823_17210; 5'/3'-nucleotidase: surE.
  2',3'-Cyclic CMP => 3'-CMP. 2',3'-Cyclic CMP + H2O <=> 3'-CMP (R03929, EC 3.1.4.16). Catalysed by 2',3'-cyclic-nucleotide 2'-phosphodiesterase / 3'-nucleotidase: D1823_17210; 2',3'-cyclic-nucleotide 2'-phosphodiesterase: D1823_01250.
  3'-CMP => Cytidine. 3'-CMP + H2O <=> Cytidine + Orthophosphate (R02370, EC 3.1.3.6). Catalysed by 2',3'-cyclic-nucleotide 2'-phosphodiesterase / 3'-nucleotidase: D1823_17210; 5'/3'-nucleotidase: surE.

Modules complete in this genome
  Pyrimidine degradation, uracil => beta-alanine, thymine => 3-aminoisobutanoate (M00046)
  Pyrimidine ribonucleotide biosynthesis, UMP => UDP/UTP,CDP/CTP (M00052)
